121114_Recon2betaRecon (opencobra/cobratoolbox): Transport, extracellular (part 10 of 11)
Organism: Homo sapiens
1550 reactions and 270 genes.

- linoelaidic acid (all trans C18:2) [extracellular space] ⇌ linoelaidic acid (all trans C18:2) [cytosol]. fatty acid transport via diffusion, no gene assigned. PMID 11788354, 12864740.
- lysophosphatidylcholine [extracellular space] ⇌ lysophosphatidylcholine [cytosol]. lysophosphatidylcholine transport, no gene assigned. PMID 9430701.
- monoacylglycerol 2 [extracellular space] ⇌ monoacylglycerol 2 [cytosol]. monoacylglycerol 2 transport (EC 1.2.1.5), no gene assigned. PMID 10344773.
- Maltose [extracellular space] ⇌ Maltose [cytosol]. maltose transport (uniport), encoded by SLC2A3. PMID 10421229, 12750891, 3170580, 8504756, 9230074.
- D-Mannose [extracellular space] ⇌ D-Mannose [cytosol]. mannose transport (uniport), encoded by (SLC2A1) or (SLC2A3) or (SLC2A2). PMID 11882499, 12135767, 12750891, 1701966, 2182619, 3103217, 3399500, 3839598, 7926364, 9770484.
- Sodium [extracellular space] + D-Mannose [extracellular space] ⇌ Sodium [cytosol] + D-Mannose [cytosol]. D-mannose transport via sodium cotransport, encoded by SLC5A9. PMID 12748858, 15607332.
- methanol [extracellular space] ⇌ methanol [cytosol]. Methanol diffusion, no gene assigned.
- H2O [cytosol] + ATP(4-) [cytosol] + Metanephrine [cytosol] → ADP [cytosol] + proton [cytosol] + hydrogenphosphate [cytosol] + Metanephrine [extracellular space]. metanephrine secretion via secretory vesicle (ATP driven), no gene assigned. metanephrine vesicular, ATP dependent transport - no strict evidence for this mode, added by analogy to adrnl vesicular transport reaction (both catechols that must be secreted out of the cell). NJ
- 3-mercaptolactate-cysteine disulfide [cytosol] → 3-mercaptolactate-cysteine disulfide [extracellular space]. 3-mercaptolactate-cysteine disulfide transport, extracellular, no gene assigned. PMID 6945862. excretion of 3-mercaptolactate-cysteine disulfide (PMID: 6945862)  MM
- methylglyoxal [cytosol] → methylglyoxal [extracellular space]. Methylglyoxal transport (cytosol to extracellular), no gene assigned.
- N-Acetyl-beta-D-glucosaminyl-1,2-alpha-D-mannosyl-1,3-(N-acetyl-beta-D-glucosaminyl-1,2-alpha-D-mannosyl-1,6)-(N-acetyl-beta-D-glucosaminyl-1,4)-beta-D-mannosyl-1,4-N-acetyl-beta-D-glucosaminyl-R [Golgi apparatus] → N-Acetyl-beta-D-glucosaminyl-1,2-alpha-D-mannosyl-1,3-(N-acetyl-beta-D-glucosaminyl-1,2-alpha-D-mannosyl-1,6)-(N-acetyl-beta-D-glucosaminyl-1,4)-beta-D-mannosyl-1,4-N-acetyl-beta-D-glucosaminyl-R [extracellular space]. n2m2nmasn transport, Golgi to extracellular, no gene assigned.
- Sodium [extracellular space] ⇌ Sodium [cytosol]. sodium transport (uniport), encoded by (SLC5A3) or (SLC5A1) or (SLC5A5). PMID 10893432, 11024018, 11034615, 12679487, 12748858, 1372904, 15546855, 2490366, 7537337, 7789985, 8063771, 8559252, 8806637, 9341168.
- proton [extracellular space] + Sodium [cytosol] ⇌ proton [cytosol] + Sodium [extracellular space]. sodium proton antiporter (H:NA is 1:1), encoded by (SLC9A4) or (SLC9A1) or (SLC9A3) or (SLC9A2) or (SLC9A5). PMID 10444453, 12845533, 2536298, 2581505, 7631746, 7759094, 8199403, 8595899, 9933641.
- Sodium [cytosol] + ammonium [extracellular space] ⇌ Ammonium [cytosol] + Sodium [extracellular space]. sodium/ammonium proton antiporter, encoded by (SLC9A1) or (SLC9A3) or (SLC9A2). PMID 10444453, 12845533, 2536298, 2581505, 7631746, 8199403, 8595899.
- Ammonium [cytosol] + proton [extracellular space] ⇌ proton [cytosol] + ammonium [extracellular space]. ammonia transport via proton antiport, encoded by (RHBG) or (RHAG). PMID 10444453, 11024028, 12920597, 1417776, 14966114, 15284342, 8595899.
- Nifedipine c [extracellular space] ⇌ Nifedipine c [cytosol]. xenobiotic transport, no gene assigned. unknown mechanism, related cyp P450 metabolism reactions NJ
- naphthalene [extracellular space] ⇌ naphthalene [cytosol]. xenobiotic transport, no gene assigned. unknown mechanism, related cyp P450 metabolism reactions NJ
- Sulfate derivative of norepinephrine [cytosol] → Sulfate derivative of norepinephrine [extracellular space]. norepinephrine sulfate transport (diffusion), no gene assigned.
- superoxide [cytosol] ⇌ superoxide [extracellular space]. superoxide anion transport via diffusion (extracellular), no gene assigned. PMID 12939409.
- O2 [extracellular space] ⇌ O2 [cytosol]. o2 transport (diffusion), no gene assigned. tv renamed from O2TP to O2t to avoid confusion with transport reaction from cytosol to peroxisome NCD
- 9-O-Acetylated GD3 [cytosol] ⇌ 9-O-Acetylated GD3 [extracellular space]. oagd3 hs transport, no gene assigned. PMID 8206147. unknown mechanism for transport - intracellular transport occurs, most details are unknown - see for example Varki glycobiology text or numerous reviews (PMID: 8206147) - extracellular transport is also made available since metabolites can get to outer plasma membrane NJ
- 9-O-Acetylated GT3 [cytosol] ⇌ 9-O-Acetylated GT3 [extracellular space]. oagt3 hs transport, no gene assigned. PMID 8206147. unknown mechanism for transport - intracellular transport occurs, most details are unknown - see for example Varki glycobiology text or numerous reviews (PMID: 8206147) - extracellular transport is also made available since metabolites can get to outer plasma membrane NJ
- octanoate (n-C8:0) [extracellular space] ⇌ octanoate (n-C8:0) [cytosol]. Octanoate transport via diffusion, no gene assigned.
- Omeprazole c [extracellular space] ⇌ Omeprazole c [cytosol]. xenobiotic transport, no gene assigned. unknown mechanism, related cyp P450 metabolism reactions NJ
- naphthalene epoxide [extracellular space] ⇌ naphthalene epoxide [cytosol]. xenobiotic transport, no gene assigned. unknown mechanism, related cyp P450 metabolism reactions NJ
- 1-alkyl 2-acteylglycerol 3-phosphocholine [extracellular space] ⇌ 1-alkyl 2-acteylglycerol 3-phosphocholine [cytosol]. 1-alkyl 2-acteylglycerol 3-phosphocholine transport, no gene assigned.
- H2O [cytosol] + ATP(4-) [cytosol] + Phosphatidylcholine [cytosol] ⇌ ADP [cytosol] + proton [cytosol] + hydrogenphosphate [cytosol] + Phosphatidylcholine [extracellular space]. phosphatidylcholine transporter, encoded by (ABCB4) or (ABCB4) or (ABCB4). PMID 11826283, 7912658. for PC secretion into bile NJ
- H2O [cytosol] + ATP(4-) [cytosol] + phosphatidylethanolamine [extracellular space] → ADP [cytosol] + proton [cytosol] + hydrogenphosphate [cytosol] + phosphatidylethanolamine [cytosol]. phosphatidylethanolamine flippase (EC 3.6.3.1), encoded by (ATP8A1) or (ATP10A). PMID 10198212, 10856717, 11353404. See PMID: 10856717 - flippase activity NJ
- phosphatidylethanolamine [extracellular space] ⇌ phosphatidylethanolamine [cytosol]. phosphatidylethanolamine transport, no gene assigned. PMID 11591435, 12814641, 15599942, 1679347, 7487879, 8188243.
- perillyl alcohol [extracellular space] ⇌ perillyl alcohol [cytosol]. xenobiotic transport, no gene assigned. unknown mechanism, xenobiotic transport (original and metabolized) NJ
- phosphatidylglycerol(1-) [extracellular space] ⇌ phosphatidylglycerol(1-) [cytosol]. phosphatidylglycerol transport (EC 3.1.3.18), no gene assigned. PMID 2164460, 6290284.
- (2S)-4-carbamoyl-2-(2-phenylacetamido)butanoate [cytosol] ⇌ (2S)-4-carbamoyl-2-(2-phenylacetamido)butanoate [extracellular space]. PHEACGLN extracellular transport via diffusion, no gene assigned. PMID 14681857.
- phytanate [extracellular space] ⇌ phytanate [cytosol]. fatty acid transport via diffusion, no gene assigned.
- 3 Sodium [extracellular space] + hydrogenphosphate [extracellular space] ⇌ hydrogenphosphate [cytosol] + 3 Sodium [cytosol]. phosphate transport in/out via three Na+ symporter, encoded by (SLC17A4) or (SLC17A3) or (SLC17A2) or (SLC17A1) or (SLC34A1) or (SLC34A2). PMID 12750889, 12811560, 8815811. Merged GPRs from PIt7 and PIt7r. May 2011 IT
- progesterone [extracellular space] ⇌ progesterone [cytosol]. Progesterone transport, no gene assigned.
- H2O [cytosol] + ATP(4-) [cytosol] + phosphatidylserine [extracellular space] → ADP [cytosol] + proton [cytosol] + hydrogenphosphate [cytosol] + Phosphatidylserine (homo sapiens) [cytosol]. phosphatidylserine flippase, encoded by (ATP8A1) or (ATP10A). PMID 10198212, 10856717, 11353404. See PMID: 10856717 - flippase activity NJ
- phosphatidylserine [extracellular space] ⇌ Phosphatidylserine (homo sapiens) [cytosol]. phosphatidylserine transport (EC 2.7.8.8), no gene assigned.
- pentadecanoate [extracellular space] ⇌ pentadecanoate [cytosol]. fatty acid transport via diffusion, no gene assigned.
- Pyridoxamine [extracellular space] ⇌ Pyridoxamine [cytosol]. pyridoxamine transport via diffusion, no gene assigned. PMID 6380540.
- Pyridoxine [extracellular space] ⇌ Pyridoxine [cytosol]. pyridoxine transport via diffusion, no gene assigned. PMID 6380540.
- Pyridoxal [extracellular space] ⇌ Pyridoxal [cytosol]. Pyridoxal transport, no gene assigned. PMID 6380540.
- D-ribitol [cytosol] → D-ribitol [extracellular space]. ribitol transport via passive diffusion, no gene assigned. PMID 15234337.
- fatty acid retinol [cytosol] → fatty acid retinol [extracellular space]. fatty acid retinol efflux, no gene assigned. PMID 1503811.
- fatty acid 9-cis-retinol [cytosol] → fatty acid 9-cis-retinol [extracellular space]. fatty acid retinol efflux (9-cis), no gene assigned. PMID 1503811.
- fatty acid 11-cis-retinol [cytosol] → fatty acid 11-cis-retinol [extracellular space]. fatty acid retinol efflux (11-cis), no gene assigned. PMID 1503811.
- retinoyl glucuronide [cytosol] → retinoyl glucuronide [extracellular space]. retinoyl glucuronide efflux, no gene assigned. PMID 1503811.
- All-trans-Retinol [extracellular space] → All-trans-Retinol [cytosol]. Retinol transport via faciliated diffusion, no gene assigned. PMID 1503811.
- D-ribose [extracellular space] ⇌ D-ribose [cytosol]. ribose transport via diffusion, no gene assigned. PMID 15234337.
- proton [extracellular space] + D-ribose [extracellular space] → proton [cytosol] + D-ribose [cytosol]. ribose transport in via proton symporter, no gene assigned. PMID 15234337.
- R total 2 position [extracellular space] ⇌ R total 2 position [cytosol]. RTOTAL2 transport, no gene assigned. PMID 14598172.
- R total 3 position [extracellular space] ⇌ R total 3 position [cytosol]. RTOTAL3 transport, no gene assigned. PMID 14598172.
- PA6 [Golgi apparatus] → PA6 [extracellular space]. s2l2fn2m2masn transport, Golgi to extracellular, no gene assigned.
- sarcosine [extracellular space] → Sarcosine [cytosol]. Sarcosine transport (extracellular to cytosol), no gene assigned. PMID 5096515.
- 3 Sodium [extracellular space] + selenate [extracellular space] ⇌ 3 Sodium [cytosol] + selenate [cytosol]. selenate transport via sodium symport, encoded by SLC13A1. PMID 10811962, 11161786.
- sphingosylphosphorylcholine [cytosol] ⇌ sphingosylphosphorylcholine [extracellular space]. sphingosylphosphorylcholine transport (diffusion), no gene assigned. PMID 12069827.
- (2S,3R)-2-azaniumyl-3-hydroxyoctadecyl phosphate [cytosol] ⇌ (2S,3R)-2-azaniumyl-3-hydroxyoctadecyl phosphate [extracellular space]. sph1p transport, no gene assigned. PMID 15585321. unknown mechanism for transport, may be vesicular/caveolar/other ... intracellular transport and extracellular export mechanisms must exist - see for example: PMID: 15585321 NJ
- sphingosine 1-phosphate(1-) [cytosol] ⇌ sphingosine 1-phosphate(1-) [extracellular space]. sphingosine-1-phosphate transport, no gene assigned. PMID 10751414. unknown mechanism, however sphs1p is known to have intracellular and extracellular activity and signal transduction functions (PMID: 10751414). NJ
- 2 Sodium [extracellular space] + succinate(2-) [extracellular space] ⇌ 2 Sodium [cytosol] + Succinate [cytosol]. succinate transport via sodium symport, encoded by SLC13A2. PMID 8946005, 8967342.
- D-tagatose [extracellular space] → D-tagatose [cytosol]. D-tagatose uptake via diffusion, no gene assigned.
- paclitaxel [extracellular space] ⇌ paclitaxel [cytosol]. xenobiotic transport, no gene assigned. unknown mechanism, related cyp P450 metabolism reactions NJ
- thiocyanate [cytosol] → thiocyanate [extracellular space]. Thiocyanate transport via diffusion (cytosol to extracellular), no gene assigned. PMID 6351723. thiocyanate is found excreted in urine (PMID: 6351723)  MM
- tetracosahexaenoic acid, n-3 [extracellular space] ⇌ tetracosahexaenoic acid, n-3 [cytosol]. fatty acid transport via diffusion, no gene assigned. PMID 11788354, 12864740.
- tetracosapentaenoic acid, n-3 [extracellular space] ⇌ tetracosapentaenoic acid, n-3 [cytosol]. fatty acid transport via diffusion, no gene assigned. PMID 11788354, 12864740.
- tetracosapentaenoic acid, n-6 [extracellular space] ⇌ tetracosapentaenoic acid, n-6 [cytosol]. fatty acid transport via diffusion, no gene assigned. PMID 11788354, 12864740.
- tetracosatetraenoic acid n-6 [extracellular space] ⇌ tetracosatetraenoic acid n-6 [cytosol]. fatty acid transport via diffusion, no gene assigned. PMID 11788354, 12864740.
- H2O [cytosol] + (6S)-5,6,7,8-tetrahydrofolate(2-) [extracellular space] ⇌ H2O [extracellular space] + 5,6,7,8-Tetrahydrofolate [cytosol]. tetrahydrofolate transport via anion exchange, encoded by (SLC19A1) or (SLC19A1). PMID 11375437, 14770311.
- Sodium [extracellular space] + Thymidine [extracellular space] → Sodium [cytosol] + Thymidine [cytosol]. thymidine transport in via sodium symport, encoded by (SLC28A1) or (SLC28A1) or (SLC28A3). PMID 12856181.
- H2O [cytosol] + thiamine(1+) monophosphate(2-) [extracellular space] ⇌ H2O [extracellular space] + Thiamin monophosphate [cytosol]. Thiamine monophosphate transport in via anion antiport, encoded by (SLC19A1) or (SLC19A1). PMID 10542220, 14770311.
- proton [extracellular space] + Thiamin [cytosol] → proton [cytosol] + Thiamin [extracellular space]. Thiamine transport in via proton  antiport, encoded by (SLC19A3) or (SLC19A2).
- 3 H2O [extracellular space] + thiamine(1+) triphosphate(4-) [cytosol] → 3 H2O [cytosol] + thiamine(1+) triphosphate(4-) [extracellular space]. Thiamine triphosphate transport in via anion antiport, encoded by (SLC19A1) or (SLC19A1). PMID 10542220, 14770311.
- Thymidine [extracellular space] → Thymidine [cytosol]. thymd transport, encoded by (SLC29A2) or (SLC29A1). PMID 10722669, 12838422, 9693094.
- thymine [extracellular space] ⇌ Thymine [cytosol]. thymine reversible transport via facilated diffusion, encoded by SLC29A2. PMID 12006583, 12838422.
- timnodonic acid C20:5, n-3 [extracellular space] ⇌ timnodonic acid C20:5, n-3 [cytosol]. fatty acid transport via diffusion, no gene assigned. PMID 11788354, 12864740.
- Tolbutamide c [extracellular space] ⇌ Tolbutamide c [cytosol]. xenobiotic transport, no gene assigned. unknown mechanism, related cyp P450 metabolism reactions NJ
- Triiodothyronine sulfate [cytosol] → Triiodothyronine sulfate [extracellular space]. Triiodothyronine sulfate transport (diffusion), no gene assigned. SAB excretion
- H2O [cytosol] + ATP(4-) [cytosol] + testosterone 3-glucosiduronic acid [cytosol] → ADP [cytosol] + proton [cytosol] + hydrogenphosphate [cytosol] + testosterone 3-glucosiduronic acid [extracellular space]. glucuronidated compound transport, encoded by ABCC1. for MDR transport NJ
- testosterone sulfate [cytosol] ⇌ testosterone sulfate [extracellular space]. sulfonated testosterone transport, no gene assigned. unknown mechanism - presumed excretion of sulfonated testosterone NJ
- testosterone [extracellular space] ⇌ testosterone [cytosol]. Testosterone transport (EC 2.8.2.2), no gene assigned. PMID 1588921, 16399349.
- 3 Sodium [extracellular space] + thiosulfate(2-) [extracellular space] ⇌ 3 Sodium [cytosol] + thiosulfate(2-) [cytosol]. thiosulfate transport via sodium symport, encoded by SLC13A1. PMID 10811962, 11161786.
- thromboxane A2(1-) [extracellular space] ⇌ thromboxane A2(1-) [cytosol]. thromboxane A2 transport, no gene assigned. unknown mechanism for transport - known to be secreted from cells - unknown mechanism or pathway, TXA2tc -> TXA2te to get to EC space NJ
- Tyramine O-sulfate [cytosol] → Tyramine O-sulfate [extracellular space]. Tyramine O-sulfate transport (diffusion), no gene assigned. SAB excretion of tyramine sulfate
- uracil [extracellular space] ⇌ Uracil [cytosol]. uracil transport via facilated diffusion, encoded by SLC29A2. PMID 12006583, 12838422.
- Urate [cytosol] → Urate [extracellular space]. urate export from cytosol, no gene assigned.
- Urea [extracellular space] ⇌ Urea [cytosol]. Urea transport via facilitate diffusion, encoded by (SLC5A1) or (SLC14A1) or (SLC5A5) or (SLC14A2). PMID 10893432, 11024018, 11034615, 12679487, 12748858, 12856182, 2490366, 8063771, 8559252, 8806637, 9341168.
- H2O [extracellular space] + Urea [extracellular space] ⇌ H2O [cytosol] + Urea [cytosol]. urea, water cotransport, encoded by SLC5A1. PMID 11024018, 11034615, 12748858, 2490366, 8063771.
- Uridine [extracellular space] ⇌ Uridine [cytosol]. uridine facilated transport in cytosol, encoded by (SLC29A2) or (SLC29A1). PMID 10722669, 12838422.
- Sodium [extracellular space] + Uridine [extracellular space] → Sodium [cytosol] + Uridine [cytosol]. uridine transport in via sodium symport, encoded by (SLC28A1) or (SLC28A1) or (SLC28A3) or (SLC28A2). PMID 12856181.
- trans-vaccenate [extracellular space] ⇌ trans-vaccenate [cytosol]. fatty acid transport via diffusion, no gene assigned. PMID 11788354, 12864740.
- vitamin D2 [cytosol] → vitamin D2 [extracellular space]. Vitamin D2 release, no gene assigned. I am not sure how vitamin D3 is released from Skin cells based on Vitamins, G.F.M. Ball,2004, Blackwell publishing, 1st ed (book) pg.193 IT
- omega hydroxy dodecanoate (n-C12:0) [extracellular space] ⇌ omega hydroxy dodecanoate (n-C12:0) [cytosol]. xenobiotic transport, no gene assigned. unknown mechanism, related cyp P450 metabolism reactions NJ
- omega hydroxy hexadecanoate (n-C16:0) [extracellular space] ⇌ omega hydroxy hexadecanoate (n-C16:0) [cytosol]. xenobiotic transport, no gene assigned. unknown mechanism, related cyp P450 metabolism reactions NJ
- w hydroxy testosterone [cytosol] ⇌ w hydroxy testosterone [extracellular space]. omega hydroxy testosterone transport, no gene assigned. details of metabolism, etc are unknown - allwoed to be exported presently - unknown mechanism NJ
- omega hydroxy tetradecanoate (n-C14:0) [extracellular space] ⇌ omega hydroxy tetradecanoate (n-C14:0) [cytosol]. xenobiotic transport, no gene assigned. unknown mechanism, related cyp P450 metabolism reactions NJ
- cholesterol ester [extracellular space] ⇌ cholesterol ester [cytosol]. cholesterol ester transporter, no gene assigned. PMID 12840657.
- (24S)-7alpha,24-dihydroxycholesterol [cytosol] ⇌ (24S)-7alpha,24-dihydroxycholesterol [extracellular space]. 24 trihydroxy cholesterol transport, no gene assigned. unknown mechanism NJ
- 7alpha,25-dihydroxycholesterol [cytosol] ⇌ 7alpha,25-dihydroxycholesterol [extracellular space]. 25 trihydroxy cholesterol transport, no gene assigned. unknown mechanism NJ
- 7alpha,26-dihydroxycholesterol [cytosol] ⇌ 7alpha,26-dihydroxycholesterol [extracellular space]. 27 trihydroxy cholesterol transport, no gene assigned. unknown mechanism NJ
- aldehydo-D-xylose [extracellular space] ⇌ aldehydo-D-xylose [cytosol]. D-xylose reversible transport, encoded by SLC2A3. PMID 10421229, 12750891, 3170580, 8504756, 9230074.
- xylitol [extracellular space] ⇌ xylitol [cytosol]. Xylitol transport via passive diffusion, no gene assigned. PMID 6821187.
- gamma-tocopherol [extracellular space] → gamma-tocopherol [cytosol]. gamma-Tocopherol (Vit. E) transport, no gene assigned.
- Albumin [cytosol] ⇌ Albumin [extracellular space]. Vesicular transport, encoded by (ALDH1A3) or (ALDH3A1) or (ALDH3B1) or (ALDH3B2) or (U37519.1). PMID 15843442, 2396980, 3578517, 9160046.
- Albumin [extracellular space] → Albumin [lysosome]. Vesicular transport, encoded by (AA081045.1) or (AI620219.1) or (ALDH1B1) or (ALDH2) or (ALDH3A2) or (ALDH7A1) or (ALDH9A1) or (AU149534.1) or (T83654.1). PMID 15843442, 2396980, 3578517, 9160046.
- Antichymotrypsin [cytosol] ⇌ Antichymotrypsin [extracellular space]. Vesicular transport, encoded by (AA177072.1) or (FASN) or (OXSM). PMID 15843442, 2396980, 3578517, 9160046.
- Antichymotrypsin [extracellular space] → Antichymotrypsin [lysosome]. Vesicular transport, encoded by FASN. PMID 15843442, 2396980, 3578517, 9160046.
- Antitrypsin [cytosol] ⇌ Antitrypsin [extracellular space]. Vesicular transport, encoded by FASN. PMID 12023832, 15843442, 2396980, 3578517, 7544533, 9160046.
- Antitrypsin [extracellular space] → Antitrypsin [lysosome]. Vesicular transport, encoded by FASN. PMID 12023832, 15843442, 2396980, 3578517, 7544533, 9160046.
- ApoA1 [cytosol] ⇌ ApoA1 [extracellular space]. Vesicular transport, encoded by (AA177072.1) or (FASN) or (OXSM). PMID 15976321, 16680030.
- H2O [endoplasmic reticulum] + ATP(4-) [endoplasmic reticulum] + bis(beta-glucosyluronate)bilirubin [endoplasmic reticulum] → ADP(3-) [endoplasmic reticulum] + bis(beta-glucosyluronate)bilirubin [extracellular space] + proton [endoplasmic reticulum] + hydrogenphosphate [endoplasmic reticulum]. ATP-binding Cassette (ABC) TCDB:3.A.1.208.9, encoded by FASN. PMID 16847695, 16983557.
- Flavin adenine dinucleotide oxidized [extracellular space] ⇌ Flavin adenine dinucleotide oxidized [cytosol]. Facilitated diffusion, encoded by (AA419122.1) or (AA576959.1) or (LHPP) or (MTMR1) or (MTMR2) or (MTMR6) or (PHPT1) or (PLPP1) or (PLPP3) or (PLPP2) or (SGPP1) or (SGPP2) or (MTREX) or (TRNT1). PMID 14977409, 17466261.
- pyridoxal 5'-phosphate(2-) [extracellular space] ⇌ Pyridoxal 5'-phosphate [cytosol]. Diffusion, no gene assigned. PMID 14977409.
- UTP [cytosol] ⇌ UTP(4-) [extracellular space]. Facilitated diffusion, encoded by ACOT8. PMID 179827, 9305892.
- H2O [endoplasmic reticulum] + ATP(4-) [endoplasmic reticulum] + cholesterol [endoplasmic reticulum] → ADP(3-) [endoplasmic reticulum] + proton [endoplasmic reticulum] + hydrogenphosphate [endoplasmic reticulum] + cholesterol [extracellular space]. ATP-binding Cassette (ABC) TCDB:3.A.1.204.5, no gene assigned. PMID 15209530.
- cholesterol [extracellular space] ⇌ cholesterol [cytosol]. Vesicular transport, no gene assigned. PMID 10772724, 12856181.
- H2O [cytosol] + ATP(4-) [cytosol] + cholesterol [cytosol] → ADP [cytosol] + proton [cytosol] + hydrogenphosphate [cytosol] + cholesterol [extracellular space]. cholesterol efflux (ATP depedent), encoded by ABCA1. PMID 10655069, 12600718.
- cholesterol [cytosol] → cholesterol [extracellular space]. CHOLESTTDe vesicular transport, no gene assigned. transported in chylomicrons into lymph
- hydrosulfide [cytosol] ⇌ hydrosulfide [extracellular space]. Free diffusion, no gene assigned. PMID 11023036, 12739169, 12856180, 12883891, 1554704, 18021224, 4553030, 793184, 8725559, 8781017.
- Sodium [extracellular space] + bilirubin(2-) [extracellular space] → Sodium [cytosol] + bilirubin(2-) [cytosol]. Resistance-Nodulation-Cell Division (RND) TCDB:2.A.65.1.1, no gene assigned. PMID 11023036, 1554704, 18021224, 4553030, 8725559.
- Folate [extracellular space] → Folate [cytosol]. Facilitated diffusion, no gene assigned. PMID 14739191, 14977409, 14998787, 16109384, 16171773, 16750224.
- H2O [peroxisome] + ATP(4-) [peroxisome] + taurocholate [peroxisome] → proton [peroxisome] + ADP(3-) [peroxisome] + hydrogenphosphate [peroxisome] + taurocholic acid [extracellular space]. Vesicular transport, no gene assigned. PMID 12663868, 14716480, 15209530, 15297262, 1599411, 17416343, 9068608.
- H2O [peroxisome] + ATP(4-) [peroxisome] + taurochenodeoxycholate [peroxisome] → proton [peroxisome] + ADP(3-) [peroxisome] + hydrogenphosphate [peroxisome] + taurochenodeoxycholate [extracellular space]. Vesicular transport, no gene assigned. PMID 15297262, 17416343.
- taurochenodeoxycholate [extracellular space] ⇌ taurochenodeoxycholate [cytosol]. bile acid intracellular transport, no gene assigned. unknown mechanism, however bile acids need to be secreted out of the cell NJ
- H2O [cytosol] + ATP(4-) [cytosol] + taurochenodeoxycholate [cytosol] → ADP [cytosol] + proton [cytosol] + hydrogenphosphate [cytosol] + taurochenodeoxycholate [extracellular space]. ATP-binding Cassette (ABC) TCDB:3.A.1.201.2, no gene assigned. PMID 15297262, 17416343.
- 2 Sodium [extracellular space] + taurochenodeoxycholate [extracellular space] → 2 Sodium [cytosol] + taurochenodeoxycholate [cytosol]. Glycoside-Pentoside-Hexuronide (GPH):Cation Symporter TCDB:2.A.28.1.1, no gene assigned. PMID 11076396, 11819755, 17404808, 6384004.
- Xanthurenic acid [cytosol] ⇌ Xanthurenic acid [extracellular space]. Transport reaction, no gene assigned. PMID 18124509, 6027578.
- Fibrinogen [cytosol] ⇌ Fibrinogen [extracellular space]. Vesicular transport, no gene assigned. PMID 10766195, 11460506, 18676163, 2695254.
- Fibrinogen [extracellular space] → Fibrinogen [lysosome]. Vesicular transport, no gene assigned. PMID 10766195, 11460506, 18676163, 2695254.
- Sodium [extracellular space] + 2-deoxyadenosine [extracellular space] → Sodium [cytosol] + 2-deoxyadenosine [cytosol]. Concentrative Nucleoside Transporter (CNT) TCDB:2.A.41.2.3, no gene assigned. PMID 10772724, 12856181.
- Sodium [extracellular space] + Deoxycytidine [extracellular space] → Sodium [cytosol] + Deoxycytidine [cytosol]. Concentrative Nucleoside Transporter (CNT) TCDB:2.A.41.2.3, no gene assigned. PMID 10772724, 12856181.
- Sodium [extracellular space] + Deoxyguanosine [extracellular space] → Sodium [cytosol] + Deoxyguanosine [cytosol]. Concentrative Nucleoside Transporter (CNT) TCDB:2.A.41.2.4, no gene assigned. PMID 10772724, 12856181.
- Haptoglobin [cytosol] ⇌ Haptoglobin [extracellular space]. Vesicular transport, no gene assigned. PMID 10772724, 12856181.
- Haptoglobin [extracellular space] → Haptoglobin [lysosome]. Vesicular transport, no gene assigned. PMID 10772724, 12856181.
- Plasminogen [cytosol] ⇌ Plasminogen [extracellular space]. Vesicular transport, no gene assigned. PMID 10772724, 12856181.
- Plasminogen [extracellular space] → Plasminogen [lysosome]. Vesicular transport, no gene assigned. PMID 10772724, 12856181.
- Prothrombin [cytosol] ⇌ Prothrombin [extracellular space]. Vesicular transport, no gene assigned. PMID 10772724, 12856181.
- Prothrombin [extracellular space] → Prothrombin [lysosome]. Vesicular transport, no gene assigned. PMID 10772724, 12856181.
- ApoTransferin [cytosol] ⇌ ApoTransferin [extracellular space]. Vesicular transport, no gene assigned. PMID 10049700, 10574970, 11389679, 11557028, 11564694, 12824232, 12930836, 14574404, 16288981, 911815.
- ApoTransferin [extracellular space] → ApoTransferin [lysosome]. Vesicular transport, no gene assigned. PMID 10049700, 10574970, 11389679, 11557028, 11564694, 12824232, 12930836, 14574404, 16288981, 911815.
- Sodium [extracellular space] + citrate(3-) [extracellular space] → Sodium [cytosol] + Citrate [cytosol]. TCDB:2.A.47.1.9 TCDB:2.A.29.7.2, no gene assigned. PMID 10049700, 10574970, 11389679, 11557028, 11564694, 12824232, 12930836, 14574404, 16288981, 911815.
- ATP(4-) [cytosol] ⇌ ATP(4-) [extracellular space]. ATP Exporter (ATP-E) TCDB:9.A.6.1.1, no gene assigned. PMID 10913128, 11147574, 11557556, 12269403, 14613890, 15210701, 15958381, 17124168, 179827, 18697206, 3031070, 3244197, 9305892.
- proton + ATP(4-) + Pantetheine 4'-phosphate ⇌ Diphosphate + Dephospho-CoA in the extracellular space. Phosphopantetheine Adenylyltransferase, Extracellular (EC 2.7.7.3), no gene assigned.
- formaldehyde [extracellular space] ⇌ formaldehyde [cytosol]. Free diffusion (EC 4.2.1.1), no gene assigned. PMID 10938543, 11493685, 12713833, 12747791, 14640555, 17259996, 17504134, 17826101, 7011879, 7672338.
- hydrogenphosphate [cytosol] → hydrogenphosphate [extracellular space]. Facilitated diffusion (EC 4.2.1.1), no gene assigned. PMID 10938543, 11493685, 12713833, 12747791, 14640555, 17259996, 17504134, 17826101, 7011879, 7672338.
- Reduced glutathione [cytosol] → glutathionate(1-) [extracellular space]. Utilized transport, no gene assigned. PMID 15845416.
- 2 Sodium [extracellular space] + taurolithocholate [extracellular space] → 2 Sodium [cytosol] + taurolithocholate [cytosol]. Glycoside-Pentoside-Hexuronide (GPH):Cation Symporter TCDB:2.A.28.1.1, no gene assigned. PMID 11076396, 11819755, 17404808, 6384004.
- 2 Sodium [extracellular space] + glycolithocholate [extracellular space] → 2 Sodium [cytosol] + glycolithocholate [cytosol]. Glycoside-Pentoside-Hexuronide (GPH):Cation Symporter TCDB:2.A.28.1.1, no gene assigned. PMID 11076396, 11819755, 17404808, 6384004.
- 2 Sodium [extracellular space] + tauroursodeoxycholate [extracellular space] → 2 Sodium [cytosol] + tauroursodeoxycholate [cytosol]. Glycoside-Pentoside-Hexuronide (GPH):Cation Symporter TCDB:2.A.28.1.1, no gene assigned. PMID 11076396, 11819755, 17404808, 6384004.
- 2 Sodium [extracellular space] + glycoursodeoxycholate [extracellular space] → 2 Sodium [cytosol] + glycoursodeoxycholate [cytosol]. Glycoside-Pentoside-Hexuronide (GPH):Cation Symporter TCDB:2.A.28.1.1, no gene assigned. PMID 11076396, 11819755, 17404808, 6384004.
- 2 Sodium [extracellular space] + sulfochenodeoxycholate [extracellular space] → 2 Sodium [cytosol] + sulfochenodeoxycholate [cytosol]. Glycoside-Pentoside-Hexuronide (GPH):Cation Symporter TCDB:2.A.28.1.1, no gene assigned. PMID 11076396, 11819755, 17404808, 6384004.
- bilirubin(2-) [extracellular space] → bilirubin(2-) [cytosol]. Utilized transport, no gene assigned. PMID 11023036, 12739169, 12856180, 12883891, 1554704, 18021224, 4553030, 793184, 8725559, 8781017.
- H2O [cytosol] + ATP(4-) [cytosol] + GM4-pool [cytosol] → ADP [cytosol] + 2 proton [cytosol] + hydrogenphosphate [cytosol] + GM4-pool [extracellular space]. ATP-binding Cassette (ABC) TCDB:3.A.1.211.1, no gene assigned. PMID 16858612.
- H2O [cytosol] + ATP(4-) [cytosol] + Reduced glutathione [cytosol] → ADP [cytosol] + proton [cytosol] + hydrogenphosphate [cytosol] + glutathionate(1-) [extracellular space]. ATP-binding Cassette (ABC) TCDB:3.A.1.208.15, no gene assigned. PMID 16858612.
- H2O [cytosol] + ATP(4-) [cytosol] + Urate [cytosol] → ADP [cytosol] + proton [cytosol] + hydrogenphosphate [cytosol] + Urate [extracellular space]. ATP-binding Cassette (ABC) TCDB:3.A.1.208.7, no gene assigned. PMID 16586096.
- Sodium [extracellular space] + hydrogenphosphate [extracellular space] → hydrogenphosphate [cytosol] + Sodium [cytosol]. Major Facilitator(MFS) TCDB:2.A.1.14.6, encoded by SLC7A9. PMID 12811560.
- 2 Sodium [extracellular space] + L-ascorbate [extracellular space] → 2 Sodium [cytosol] + L-ascorbate [cytosol]. Nucleobase:Cation Symporter-2 (NCS2) TCDB:2.A.40.6.1, no gene assigned. PMID 12845532.
- Sodium [extracellular space] + Deoxyuridine [extracellular space] → Sodium [cytosol] + Deoxyuridine [cytosol]. Concentrative Nucleoside Transporter (CNT) TCDB:2.A.41.2.3, no gene assigned. PMID 10772724, 12856181.
- Sodium [extracellular space] + Deoxyinosine [extracellular space] → Sodium [cytosol] + Deoxyinosine [cytosol]. Concentrative Nucleoside Transporter (CNT) TCDB:2.A.41.2.4, no gene assigned. PMID 10772724, 12856181.
- 1.5 Sodium [extracellular space] + hydrogenphosphate [extracellular space] ⇌ hydrogenphosphate [cytosol] + 1.5 Sodium [cytosol]. phosphate transport in/out via Na+ symporter, encoded by (SLC20A1) or (SLC20A2). PMID 12759754.
- 2 Sodium [extracellular space] + hydrogenphosphate [extracellular space] ⇌ hydrogenphosphate [cytosol] + 2 Sodium [cytosol]. phosphate transport in/out via two Na+ symporter, encoded by SLC34A3. PMID 12750889.
- proton [extracellular space] + D-Alanyl-D-alanine [extracellular space] → proton [cytosol] + D-Alanyl-D-alanine [cytosol]. transport of Alanylalanine by the apical PEPT1 amino acid transporters across the brush border cells of the enterocytes of the intestine and renal cells, encoded by SLC15A1. PMID 7858848, 14965252, 14977407, 10330047. PEPT1 appears to transport all di- and tri- peptides across the brush border of the intestinal cells (Sareen S. Gropper, Jack L. Smith, James L. Groff (2009) Advanced nutrition and human metabolism, Wadsworth cengage learning, 5th edition, page 193). PEPT1 is expressed highly in intestinal cells where as PEPT2 is localized to renal cells (PMID: 10330047).
- H2O [cytosol] + ATP(4-) [cytosol] + 2 Sodium [extracellular space] + L-ascorbate [extracellular space] → ADP [cytosol] + proton [cytosol] + hydrogenphosphate [cytosol] + 2 Sodium [cytosol] + L-ascorbate [cytosol]. transport of L-Ascorbate by SVCT1 or SVCT2 transporter, encoded by SLC23A1 or SLC23A2. PMID 18094143, 11396616, 17222174. SVCT1 and SVCT2 differ in their tissue distribution, SVCT1 is more ubiquitously expressed, where as SVCT1 is confined to intestine, liver and kidney. The Na+ symport transport is energized by Na+/K+ ATPase, therefore its a secondary active transport ( G.F.M. Ball (2006) Vitamins their role in the human body, Blackwell publishing, chapter 19, page 395-398). Vitamin C is absorbed only in ascorbate form, can be oxidized into dehydroascorbate, and can then enter the blood stream (Sareen S. Gropper, Jack L. Smith, James L. Groff (2009) Advanced nutrition and human metabolism, Wadsworth cengage lear
- proton [extracellular space] + carnosine [extracellular space] → proton [cytosol] + carnosine [cytosol]. transport of L-Carnosine by the apical PEPT1 amino acid transporters across the brush border cells of the enterocytes of the intestine and renal cells, encoded by SLC15A1. PMID 7858848, 14965252, 14977407, 10330047. PEPT1 appears to transport all di- and tri- peptides across the brush border of the intestinal cells (Sareen S. Gropper, Jack L. Smith, James L. Groff (2009) Advanced nutrition and human metabolism, Wadsworth cengage learning, 5th edition, page 193). PEPT1 is expressed highly in intestinal cells where as PEPT2 is localized to renal cells (PMID: 10330047).
- proton [extracellular space] + Folate [extracellular space] → proton [cytosol] + Folate [cytosol]. folate uptake into the enterocytes, encoded by SLC46A1. PMID 19762432. carrier protein mediated. H+ symport. Mutations in this gene is associated with hereditary folate mal-absorption syndrome (IEM) (PMID: 19762432) .
- H2O [cytosol] + ATP(4-) [cytosol] + 2 Sodium [extracellular space] + D-Galactose [extracellular space] → ADP [cytosol] + proton [cytosol] + hydrogenphosphate [cytosol] + 2 Sodium [cytosol] + D-Galactose [cytosol]. transport of D-Galactose from extracellular space to cytosol of mucosal cells in small intestine, encoded by SLC5A1. PMID 20522896, 14642859, 17468205, 7730974. SGLT-1 can also transport sugars coupled with H+ instead of Na+, under conditions of decreased extra-cellular ph. However, the affinity for glucose decreases with H+ coupled transport. (PMID: 17468205). The transport system is energized by Na/K ATPase activity (PMID: 7730974, Journal of animal science (2001) volume 79, (E suppl) E59:E72). Reversible transport for SGLT-1 has been suggested in a 6-state model in PMCID: PMC3000923.
- Glycyl-glycine [extracellular space] → Glycyl-glycine [cytosol]. transport of Glycyl-glycine by the apical PEPT1 amino acid transporters across the brush border cells of the enterocytes of the intestine and renal cells, encoded by SLC15A1. PMID 7858848, 14965252, 14977407, 10330047. PEPT1 appears to transport all di- and tri- peptides across the brush border of the intestinal cells (Sareen S. Gropper, Jack L. Smith, James L. Groff (2009) Advanced nutrition and human metabolism, Wadsworth cengage learning, 5th edition, page 193). PEPT1 is expressed highly in intestinal cells where as PEPT2 is localized to renal cells (PMID: 10330047).
- proton [extracellular space] + Glycylleucine [extracellular space] → proton [cytosol] + Glycylleucine [cytosol]. transport of Glycylleucine by the apical PEPT1 amino acid transporters across the brush border cells of the enterocytes of the intestine and renal cells, encoded by SLC15A1. PMID 7858848, 14965252, 14977407, 10330047. PEPT1 appears to transport all di- and tri- peptides across the brush border of the intestinal cells (Sareen S. Gropper, Jack L. Smith, James L. Groff (2009) Advanced nutrition and human metabolism, Wadsworth cengage learning, 5th edition, page 193). PEPT1 is expressed highly in intestinal cells where as PEPT2 is localized to renal cells (PMID: 10330047).
- proton [extracellular space] + Glycylphenylalanine [extracellular space] → proton [cytosol] + Glycylphenylalanine [cytosol]. transport of Glycylphenylalanine by the apical PEPT1 amino acid transporters across the brush border cells of the enterocytes of the intestine and renal cells, encoded by SLC15A1. PMID 7858848, 14965252, 14977407, 10330047. PEPT1 appears to transport all di- and tri- peptides across the brush border of the intestinal cells (Sareen S. Gropper, Jack L. Smith, James L. Groff (2009) Advanced nutrition and human metabolism, Wadsworth cengage learning, 5th edition, page 193). PEPT1 is expressed highly in intestinal cells where as PEPT2 is localized to renal cells (PMID: 10330047).
- proton [extracellular space] + Glycylproline [extracellular space] → proton [cytosol] + Glycylproline [cytosol]. transport of Glycylproline by the apical PEPT1 amino acid transporters across the brush border cells of the enterocytes of the intestine and renal cells, encoded by SLC15A1. PMID 7858848, 14965252, 14977407, 10330047. PEPT1 appears to transport all di- and tri- peptides across the brush border of the intestinal cells (Sareen S. Gropper, Jack L. Smith, James L. Groff (2009) Advanced nutrition and human metabolism, Wadsworth cengage learning, 5th edition, page 193). PEPT1 is expressed highly in intestinal cells where as PEPT2 is localized to renal cells (PMID: 10330047).